Bacterial chemotaxis - Pseudomonas chlororaphis subsp. aurantiaca
KEGG pathway pcp02030
Organism: Pseudomonas chlororaphis subsp. aurantiaca (Prokaryotes > Bacteria > other Gammaproteobacteria > Pseudomonas)
The steps and any description are KEGG's general ones. This genome's genes are matched to them by orthology.
Class: Cellular Processes > Cell motility

Interactions and regulation (reference wiring, genes placed by orthology):
  JM49_22020 [cheA] activates JM49_22030 [cheY], JM49_14280 [cheB]/JM49_22015 [cheB] and JM49_06120 [cheV]/JM49_08460 [cheV]/JM49_09900 [cheV] by phosphorylation.
  JM49_14280 [cheB]/JM49_22015 [cheB] activates and inhibits JM49_01170 [mcp] group (JM49_01170 [mcp], JM49_01625 [mcp], JM49_05325 [mcp], JM49_05330 [mcp], JM49_05715 [mcp], JM49_07320 [mcp], JM49_07765 [mcp], JM49_08125 [mcp], JM49_08175 [mcp], JM49_10915 [mcp], JM49_11130 [mcp], JM49_11140 [mcp], JM49_14090 [mcp], JM49_16005 [mcp], JM49_18015 [mcp], JM49_18925 [mcp], JM49_21515 [mcp], JM49_21620 [mcp], JM49_26040 [mcp], JM49_26410 [mcp], JM49_26865 [mcp], JM49_27035 [mcp], JM49_27890 [mcp], JM49_28250 [mcp], JM49_28365 [mcp], JM49_29900 [mcp]) and JM49_10315 [aer]/JM49_20570 [aer] by demethylation.
  JM49_10315 [aer]/JM49_20570 [aer] activates the complex of JM49_21990 [cheW]/JM49_21995 [cheW] + JM49_22020 [cheA].
  JM49_01170 [mcp] group activates the complex of JM49_21990 [cheW]/JM49_21995 [cheW] + JM49_22020 [cheA].
  JM49_22030 [cheY] acts indirectly on the complex of fliN + JM49_22085 [fliM] + JM49_22130 [fliG].
  The complex of fliN + JM49_22085 [fliM] + JM49_22130 [fliG] acts indirectly on the complex of motC/JM49_27605 [motA] + JM49_22005 [motB]/JM49_27600 [motB].
  JM49_08465 [cheR]/JM49_14275 [cheR] activates and inhibits JM49_01170 [mcp] group and JM49_10315 [aer]/JM49_20570 [aer] by methylation.
  JM49_22025 [cheZ] inhibits JM49_22030 [cheY] by dephosphorylation.
  fliN inhibits JM49_22030 [cheY] by dephosphorylation.
  D-Ribose activates JM49_19990 [rbsB].
  Dipeptide activates JM49_01055 [dppA] group (JM49_01055 [dppA], JM49_25910 [dppA], JM49_25915 [dppA], JM49_25925 [dppA]).

Genes:
  JM49_01170: chemotaxis protein [K03406]
  JM49_01625: chemotaxis protein [K03406]
  JM49_05325: chemotaxis protein [K03406]
  JM49_05330: chemotaxis protein [K03406]
  JM49_05715: chemotaxis protein [K03406]
  JM49_07320: chemotaxis protein [K03406]
  JM49_07765: chemotaxis protein [K03406]
  JM49_08125: chemotaxis protein [K03406]
  JM49_08175: chemotaxis protein [K03406]
  JM49_10915: chemotaxis protein [K03406]
  JM49_11130: chemotaxis protein [K03406]
  JM49_11140: chemotaxis protein [K03406]
  JM49_14090: chemotaxis protein [K03406]
  JM49_16005: chemotaxis protein [K03406]
  JM49_18015: chemotaxis protein [K03406]
  JM49_18925: chemotaxis protein [K03406]
  JM49_21515: chemotaxis protein [K03406]
  JM49_21620: chemotaxis protein [K03406]
  JM49_26040: chemotaxis protein [K03406]
  JM49_26410: chemotaxis protein [K03406]
  JM49_26865: chemotaxis protein [K03406]
  JM49_27035: chemotaxis protein [K03406]
  JM49_27890: chemotaxis protein [K03406]
  JM49_28250: chemotaxis protein [K03406]
  JM49_28365: chemotaxis protein [K03406]
  JM49_29900: chemotaxis protein [K03406]
  JM49_10315: chemotaxis protein [K03776]
  JM49_20570: chemotaxis protein [K03776]
  JM49_19990: LacI family transcriptional regulator [K10439]
  JM49_01055: peptide ABC transporter substrate-binding protein [K12368]
  JM49_25910: peptide ABC transporter substrate-binding protein [K12368]
  JM49_25915: peptide ABC transporter substrate-binding protein [K12368]
  JM49_25925: peptide ABC transporter substrate-binding protein [K12368]
  JM49_22020: chemotaxis protein CheA [K03407; EC 2.7.13.3]
  JM49_21990: chemotaxis protein CheW [K03408]
  JM49_21995: chemotaxis protein CheW [K03408]
  JM49_22030: histidine kinase [K03413]
  JM49_22025: protein phosphatase [K03414]
  JM49_14280: chemotaxis protein CheB [K03412; EC 3.1.1.61, 3.5.1.44]
  JM49_22015: chemotaxis protein CheY [K03412; EC 3.1.1.61, 3.5.1.44]
  JM49_06120: chemotaxis protein CheW [K03415]
  JM49_08460: chemotaxis protein CheW [K03415]
  JM49_09900: chemotaxis protein CheW [K03415]
  JM49_08465: chemotaxis protein [K00575; EC 2.1.1.80]
  JM49_14275: chemotaxis protein CheR [K00575; EC 2.1.1.80]
  JM49_22130: flagellar motor switch protein FliG [K02410]
  JM49_22085: flagellar motor switch protein FliM [K02416]
  fliN (JM49_22080): flagellar motor switch protein [K02417]
  motC (JM49_22010): flagellar motor protein [K02556]
  JM49_27605: flagellar motor protein MotA [K02556]
  JM49_22005: flagellar motor protein MotD [K02557]
  JM49_27600: flagellar motor protein MotB [K02557]
